pyridoxal 5'-phosphate biosynthesis I in Alistipes sp. HGB5
Subsystem of Generated by homology with MetaCyc database (JunGeng/Microbiota-D3), a genome-scale metabolic model of Alistipes sp. HGB5. It holds 4 reactions and 4 genes.

1. erythronate-4-phosphate dehydrogenase, EC 1.1.1.290
   4-phospho-D-erythronate + NAD+ -> (3R)-3-hydroxy-2-oxo-4 phosphooxybutanoate + NADH + H+  (system)
   Genes: WP_009596394.1

2. phosphoserine aminotransferase;phosphohydroxythreonine aminotransferase, EC 2.6.1.52
   (3R)-3-hydroxy-2-oxo-4 phosphooxybutanoate + L-glutamate <-> 2-oxoglutarate + 4-phosphooxy-L-threonine  (system)
   Genes: WP_014776578.1

3. 1-deoxy-D-xylulose-5-phosphate synthase;1-deoxy-D-xylulose 5-phosphate synthase;1-deoxyxylulose-5-phosphate synthase, EC 2.2.1.7
   D-glyceraldehyde 3-phosphate + H+ + pyruvate -> CO2 + 1-deoxy-D-xylulose 5-phosphate  (system)
   Genes: WP_009597526.1

4. pyridoxine 5'-phosphate synthase, EC 2.6.99.2
   3-amino-1-hydroxyacetone 1-phosphate + 1-deoxy-D-xylulose 5-phosphate -> H+ + pyridoxine 5'-phosphate + phosphate + 2 H2O  (system)
   Genes: WP_009596470.1